A KEGG organism pathway
Organism: Hymenobacter tibetensis (Prokaryotes > Bacteria > Bacteroidota > Hymenobacter) (part 2 of 3)
Derived from the reference map by orthology, which does not show that the pathway is active here.

Reaction sequence 16
(6) 2-Succinylbenzoyl-CoA <=> 1,4-Dihydroxy-2-naphthoyl-CoA. 2-Succinylbenzoyl-CoA <=> 1,4-Dihydroxy-2-naphthoyl-CoA + H2O (R07263, EC 4.1.3.36). Catalysed by naphthoate synthase: menB (MTX78_15935).
(7) 1,4-Dihydroxy-2-naphthoyl-CoA <=> 1,4-Dihydroxy-2-naphthoate. 1,4-Dihydroxy-2-naphthoyl-CoA + H2O <=> 1,4-Dihydroxy-2-naphthoate + CoA (R07262, EC 3.1.2.28). Catalysed by 1,4-dihydroxy-2-naphthoyl-CoA hydrolase: MTX78_15920.
(8) 1,4-Dihydroxy-2-naphthoate + all-trans-Polyprenyl diphosphate <=> Demethylmenaquinol. all-trans-Polyprenyl diphosphate + 1,4-Dihydroxy-2-naphthoate <=> Demethylmenaquinol + Diphosphate + CO2 (R10757, EC 2.5.1.74). Catalysed by 1,4-dihydroxy-2-naphthoate polyprenyltransferase: MTX78_16230.
(9) Demethylmenaquinol <=> Menaquinol. Demethylmenaquinol + S-Adenosyl-L-methionine <=> Menaquinol + S-Adenosyl-L-homocysteine (R09736, EC 2.1.1.163). Catalysed by demethylmenaquinone methyltransferase / 2-methoxy-6-polyprenyl-1,4-benzoquinol methylase: ubiE (MTX78_10060).

Reaction sequence 17 (genes listed for only part of it)
(1) Phosphoenolpyruvate + D-Erythrose 4-phosphate <=> 2-Dehydro-3-deoxy-D-arabino-heptonate 7-phosphate. Phosphoenolpyruvate + D-Erythrose 4-phosphate + H2O <=> 2-Dehydro-3-deoxy-D-arabino-heptonate 7-phosphate + Orthophosphate (R01826, EC 2.5.1.54). Catalysed by 3-deoxy-7-phosphoheptulonate synthase: aroF (MTX78_08715).
(2) 2-Dehydro-3-deoxy-D-arabino-heptonate 7-phosphate <=> 3-Dehydroquinate. 2-Dehydro-3-deoxy-D-arabino-heptonate 7-phosphate <=> 3-Dehydroquinate + Orthophosphate (R03083, EC 4.2.3.4). Catalysed by 3-dehydroquinate synthase: aroB (MTX78_05765).
(3) 3-Dehydroquinate <=> 3-Dehydroshikimate. 3-Dehydroquinate <=> 3-Dehydroshikimate + H2O (R03084, EC 4.2.1.10). Catalysed by 3-dehydroquinate dehydratase II: aroQ (MTX78_08420).
(4) 3-Dehydroshikimate <=> Shikimate. Reaction R02413. No gene is listed for this step.
(5) Shikimate <=> Shikimate 3-phosphate. ATP + Shikimate <=> ADP + Shikimate 3-phosphate (R02412, EC 2.7.1.71). Catalysed by shikimate kinase: MTX78_00955.
(6) Shikimate 3-phosphate <=> 5-O-(1-Carboxyvinyl)-3-phosphoshikimate. Phosphoenolpyruvate + Shikimate 3-phosphate <=> Orthophosphate + 5-O-(1-Carboxyvinyl)-3-phosphoshikimate (R03460, EC 2.5.1.19). Catalysed by 3-phosphoshikimate 1-carboxyvinyltransferase: MTX78_05770.
(7) 5-O-(1-Carboxyvinyl)-3-phosphoshikimate <=> Chorismate. 5-O-(1-Carboxyvinyl)-3-phosphoshikimate <=> Chorismate + Orthophosphate (R01714, EC 4.2.3.5). Catalysed by chorismate synthase: aroC (MTX78_18610).

Reaction sequence 18 (genes listed for only part of it)
(1) Acetyl-CoA + Oxaloacetate <=> Citrate. Citrate + CoA <=> Acetyl-CoA + H2O + Oxaloacetate (R00351, EC 2.3.3.1). Catalysed by citrate synthase: MTX78_10680.
(2) Citrate <=> cis-Aconitate. Citrate <=> cis-Aconitate + H2O (R01325, EC 4.2.1.3). Catalysed by aconitate hydratase: MTX78_07020.
(3) cis-Aconitate <=> Isocitrate. Isocitrate <=> cis-Aconitate + H2O (R01900, EC 4.2.1.3). Catalysed by aconitate hydratase: MTX78_07020.
(4) Isocitrate <=> Glyoxylate. Reaction R00479. No gene is listed for this step.
(5) Acetyl-CoA + Glyoxylate => (S)-Malate. Reaction R00472 or R00473 then R10612. No gene is listed for this step.
(6) (S)-Malate <=> Oxaloacetate. (S)-Malate + NAD+ <=> Oxaloacetate + NADH + H+ (R00342, EC 1.1.1.37). Catalysed by malate dehydrogenase: mdh (MTX78_05465).

Reaction sequence 19 (genes listed for only part of it)
(1) Ammonia <=> L-Glutamine. ATP + L-Glutamate + Ammonia <=> ADP + Orthophosphate + L-Glutamine (R00253, EC 6.3.1.2). Catalysed by glutamine synthetase: MTX78_12190.
(2) L-Glutamine <=> Carbamoyl phosphate. 2 ATP + L-Glutamine + HCO3- + H2O <=> 2 ADP + Orthophosphate + L-Glutamate + Carbamoyl phosphate (R00575, EC 6.3.5.5). Catalysed by carbamoyl-phosphate synthase large subunit: carB (MTX78_06545); carbamoyl-phosphate synthase small subunit: carA (MTX78_06530).
(3) Carbamoyl phosphate <=> L-Citrulline. Reaction R01398. No gene is listed for this step.
(4) L-Citrulline <=> N-(L-Arginino)succinate. ATP + L-Citrulline + L-Aspartate <=> AMP + Diphosphate + N-(L-Arginino)succinate (R01954, EC 6.3.4.5). Catalysed by argininosuccinate synthase: argG (MTX78_06515).
(5) N-(L-Arginino)succinate <=> L-Arginine. N-(L-Arginino)succinate <=> Fumarate + L-Arginine (R01086, EC 4.3.2.1). Catalysed by argininosuccinate lyase: argH (MTX78_06495).
(6) L-Arginine <=> CO2 + Ammonia. Reaction R13308. No gene is listed for this step.

Reaction sequence 20
(1) Chorismate <=> Prephenate (R01715, EC 5.4.99.5). Catalysed by chorismate mutase: MTX78_05755, MTX78_22760.
(2) Prephenate <=> Phenylpyruvate. Prephenate <=> Phenylpyruvate + H2O + CO2 (R01373, EC 4.2.1.51). Catalysed by prephenate dehydratase: MTX78_22775.
(3) Phenylpyruvate <=> L-Phenylalanine. L-Phenylalanine + 2-Oxoglutarate <=> Phenylpyruvate + L-Glutamate (R00694, EC 2.6.1.1, 2.6.1.9). Catalysed by aspartate aminotransferase: MTX78_03625, MTX78_06285, MTX78_10110, MTX78_15565; histidinol-phosphate aminotransferase: hisC.

Reaction sequence 21
(1) Dimethylallyl diphosphate + Isopentenyl diphosphate <=> Geranyl diphosphate. Dimethylallyl diphosphate + Isopentenyl diphosphate <=> Diphosphate + Geranyl diphosphate (R01658, EC 2.5.1.1). Catalysed by geranylgeranyl diphosphate synthase, type II: MTX78_23120.
(2) Geranyl diphosphate + Isopentenyl diphosphate <=> trans,trans-Farnesyl diphosphate. Geranyl diphosphate + Isopentenyl diphosphate <=> Diphosphate + trans,trans-Farnesyl diphosphate (R02003, EC 2.5.1.10). Catalysed by geranylgeranyl diphosphate synthase, type II: MTX78_23120.
(3) trans,trans-Farnesyl diphosphate + Isopentenyl diphosphate <=> Geranylgeranyl diphosphate. trans,trans-Farnesyl diphosphate + Isopentenyl diphosphate <=> Diphosphate + Geranylgeranyl diphosphate (R02061, EC 2.5.1.29). Catalysed by geranylgeranyl diphosphate synthase, type II: MTX78_23120.

Reaction sequence 22 (genes listed for only part of it)
(1) Lycopene <=> delta-Carotene. Reaction R06963. No gene is listed for this step.
(2) delta-Carotene <=> alpha-Carotene (R06962, EC 5.5.1.19). Catalysed by lycopene beta-cyclase: MTX78_21390.
(3) alpha-Carotene <=> Zeinoxanthin. alpha-Carotene + 2 Reduced ferredoxin + H+ + Oxygen <=> Zeinoxanthin + 2 Oxidized ferredoxin + H2O (R07530, EC 1.14.15.24). Catalysed by beta-carotene 3-hydroxylase: MTX78_06815.
(4) Zeinoxanthin <=> Lutein. Reaction R07531. No gene is listed for this step.

Further reactions
  3-Oxo-OPC8-CoA <=> OPC6-CoA. OPC6-CoA + Acetyl-CoA <=> CoA + 3-Oxo-OPC8-CoA (R07891, EC 2.3.1.16). Catalysed by acetyl-CoA acyltransferase: MTX78_02520.
  3-Oxo-OPC6-CoA <=> OPC4-CoA. OPC4-CoA + Acetyl-CoA <=> CoA + 3-Oxo-OPC6-CoA (R07895, EC 2.3.1.16). Catalysed by acetyl-CoA acyltransferase: MTX78_02520.
  3-Oxo-OPC4-CoA <=> (+)-7-Isojasmonic acid CoA. (+)-7-Isojasmonic acid CoA + Acetyl-CoA <=> CoA + 3-Oxo-OPC4-CoA (R07899, EC 2.3.1.16). Catalysed by acetyl-CoA acyltransferase: MTX78_02520.
  Acetyl-CoA <=> Acetoacetyl-CoA. 2 Acetyl-CoA <=> CoA + Acetoacetyl-CoA (R00238, EC 2.3.1.16, 2.3.1.9). Catalysed by acetyl-CoA C-acetyltransferase: MTX78_09460; acetyl-CoA acyltransferase: MTX78_02520.
  (S)-3-Hydroxy-3-methylglutaryl-CoA <=> (R)-Mevalonate. (R)-Mevalonate + CoA + 2 NADP+ <=> (S)-3-Hydroxy-3-methylglutaryl-CoA + 2 NADPH + 2 H+ (R02082, EC 1.1.1.34). Catalysed by hydroxymethylglutaryl-CoA reductase (NADPH): MTX78_00665.
  (5S,6S)-6-Amino-5-hydroxycyclohexa-1,3-diene-1-carboxylate <=> (1R,6S)-6-Amino-5-oxocyclohex-2-ene-1-carboxylate (R09707, EC 5.3.3.17). Catalysed by trans-2,3-dihydro-3-hydroxyanthranilate isomerase: MTX78_13255.
  2-Phosphoglycolate <=> Glycolate. 2-Phosphoglycolate + H2O <=> Glycolate + Orthophosphate (R01334, EC 3.1.3.18). Catalysed by phosphoglycolate phosphatase: MTX78_12455, MTX78_22585.
  Hydrogen peroxide <=> Oxygen. 2 Hydrogen peroxide <=> Oxygen + 2 H2O (R00009, EC 1.11.1.6). Catalysed by catalase: MTX78_00415, MTX78_04665.
  Glycine <=> L-Serine. 5,10-Methylenetetrahydrofolate + Glycine + H2O <=> Tetrahydrofolate + L-Serine (R00945, EC 2.1.2.1). Catalysed by glycine hydroxymethyltransferase: MTX78_22815.
  Glycine <=> Ammonia. Glycine + Tetrahydrofolate + NAD+ <=> 5,10-Methylenetetrahydrofolate + Ammonia + CO2 + NADH + H+ (R01221, EC 1.4.1.27). Catalysed by glycine cleavage system P protein (glycine dehydrogenase): gcvP (MTX78_01210); dihydrolipoyl dehydrogenase: lpdA (MTX78_01325), lpdA (MTX78_06480); glycine cleavage system T protein (aminomethyltransferase): gcvT (MTX78_17380); glycine cleavage system H protein: gcvH (MTX78_20645).
  2-Methoxy-6-all-trans-polyprenyl-1,4-benzoquinol <=> 5-Methoxy-2-methyl-3-(all-trans-polyprenyl)benzene-1,4-diol. S-Adenosyl-L-methionine + 2-Methoxy-6-all-trans-polyprenyl-1,4-benzoquinol <=> S-Adenosyl-L-homocysteine + 5-Methoxy-2-methyl-3-(all-trans-polyprenyl)benzene-1,4-diol (R09737, EC 2.1.1.201). Catalysed by demethylmenaquinone methyltransferase / 2-methoxy-6-polyprenyl-1,4-benzoquinol methylase: ubiE.
  3,4-Dihydroxy-L-phenylalanine <=> 4,5-seco-Dopa. 3,4-Dihydroxy-L-phenylalanine + Oxygen <=> 4,5-seco-Dopa (R08836, EC 1.13.11.-). Catalysed by 4,5-DOPA dioxygenase extradiol: ygiD (MTX78_13415).
  D-Fructose 6-phosphate <=> D-Mannose 6-phosphate. D-Mannose 6-phosphate <=> D-Fructose 6-phosphate (R00772, EC 5.3.1.8). Catalysed by mannose-6-phosphate isomerase: MTX78_21280.
  D-Mannose 6-phosphate <=> D-Mannose 1-phosphate (R01818, EC 5.4.2.8). Catalysed by phosphomannomutase: glmM (MTX78_02425).
  D-Mannose 1-phosphate <=> GDP-mannose. GTP + D-Mannose 1-phosphate <=> Diphosphate + GDP-mannose (R00885, EC 2.7.7.13). Catalysed by mannose-1-phosphate guanylyltransferase: MTX78_18425.
  Uroporphyrinogen III <=> Precorrin 2. 2 S-Adenosyl-L-methionine + Uroporphyrinogen III <=> 2 S-Adenosyl-L-homocysteine + Precorrin 2 (R03194, EC 2.1.1.107). Catalysed by uroporphyrin-III C-methyltransferase: cobA (MTX78_09100), cobA (MTX78_22890).
  Anthraniloyl-CoA <=> 2-Methylquinolin-4-ol. Anthraniloyl-CoA + 2 Malonyl-CoA <=> 2-Methylquinolin-4-ol + 3 CO2 + 3 CoA (R12049, EC 2.3.1.-). Catalysed by acyl carrier protein: MTX78_02090, MTX78_04555, MTX78_07055, MTX78_13050.
  Indoleglycerol phosphate <=> Indole. Indoleglycerol phosphate <=> Indole + D-Glyceraldehyde 3-phosphate (R02340, EC 4.2.1.20). Catalysed by tryptophan synthase alpha chain: trpA; tryptophan synthase beta chain: trpB.
  L-Methionine <=> S-Adenosyl-L-methionine. Orthophosphate + Diphosphate + S-Adenosyl-L-methionine <=> ATP + L-Methionine + H2O (R00177, EC 2.5.1.6). Catalysed by S-adenosylmethionine synthetase: metK (MTX78_20050).
  ADP-glucose <=> Amylose. ADP-glucose + Amylose <=> ADP + Amylose (R02421, EC 2.4.1.21). Catalysed by starch synthase: MTX78_00140.
  Amylose <=> Starch (R02110, EC 2.4.1.18). Catalysed by 1,4-alpha-glucan branching enzyme: MTX78_16145, MTX78_16710.
  dTDP-3-amino-3,4,6-trideoxy-D-glucose <=> dTDP-D-desosamine. dTDP-3-amino-3,4,6-trideoxy-D-glucose + 2 S-Adenosyl-L-methionine <=> dTDP-D-desosamine + 2 S-Adenosyl-L-homocysteine (R06427, EC 2.1.1.234). Catalysed by dTDP-3-amino-3,4,6-trideoxy-alpha-D-glucopyranose N,N-dimethyltransferase: MTX78_24625.
  L-Arogenate <=> L-Phenylalanine. L-Arogenate <=> L-Phenylalanine + H2O + CO2 (R00691, EC 4.2.1.51). Catalysed by prephenate dehydratase: MTX78_22775.
  L-Histidine => Hercynine. L-Histidine + 3 S-Adenosyl-L-methionine + H+ <=> Hercynine + 3 S-Adenosyl-L-homocysteine (R01169, EC 2.1.1.44). Catalysed by L-histidine Nalpha-methyltransferase: egtD (MTX78_15560).
  trans,trans-Farnesyl diphosphate <=> di-trans,poly-cis-Undecaprenyl diphosphate. trans,trans-Farnesyl diphosphate + 8 Isopentenyl diphosphate <=> di-trans,poly-cis-Undecaprenyl diphosphate + 8 Diphosphate (R06447, EC 2.5.1.31). Catalysed by undecaprenyl diphosphate synthase: MTX78_02360.
  trans,trans-Farnesyl diphosphate <=> all-trans-Octaprenyl diphosphate. trans,trans-Farnesyl diphosphate + 5 Isopentenyl diphosphate <=> all-trans-Octaprenyl diphosphate + 5 Diphosphate (R09248, EC 2.5.1.90). Catalysed by octaprenyl-diphosphate synthase: MTX78_07000.
  Acyl-carrier protein + Malonyl-CoA <=> Malonyl-[acyl-carrier protein]. Malonyl-CoA + Acyl-carrier protein <=> CoA + Malonyl-[acyl-carrier protein] (R01626, EC 2.3.1.39). Catalysed by [acyl-carrier-protein] S-malonyltransferase: fabD (MTX78_06980).
  Acetyl-CoA <=> Malonyl-CoA. ATP + Acetyl-CoA + HCO3- <=> ADP + Orthophosphate + Malonyl-CoA (R00742, EC 6.4.1.2). Catalysed by acetyl-CoA carboxylase, biotin carboxylase subunit: accC (MTX78_09695), accC (MTX78_11170); acetyl-CoA carboxylase carboxyl transferase subunit alpha: MTX78_12440; acetyl-CoA carboxylase carboxyl transferase subunit beta: accD (MTX78_18210); acetyl-CoA carboxylase biotin carboxyl carrier protein: accB (MTX78_09700).
  Acetaldehyde <=> Acetate. Acetaldehyde + NAD+ + H2O <=> Acetate + NADH + H+ (R00710, EC 1.2.1.3). Catalysed by aldehyde dehydrogenase (NAD+): MTX78_21175.
  Acetate <=> Acetyl-CoA. ATP + Acetate + CoA <=> AMP + Diphosphate + Acetyl-CoA (R00235, EC 6.2.1.1). Catalysed by acetyl-CoA synthetase: acs (MTX78_10190).
  Propanoyl-CoA + Acetyl-CoA <=> 2-Methylacetoacetyl-CoA. Propanoyl-CoA + Acetyl-CoA <=> CoA + 2-Methylacetoacetyl-CoA (R00927, EC 2.3.1.16). Catalysed by acetyl-CoA acyltransferase: MTX78_02520.
  cis-beta-D-Glucosyl-2-hydroxycinnamate <=> cis-2-Hydroxycinnamate. cis-beta-D-Glucosyl-2-hydroxycinnamate + H2O <=> cis-2-Hydroxycinnamate + D-Glucose (R04998, EC 3.2.1.21). Catalysed by beta-glucosidase: MTX78_02175, MTX78_04730, bglX (MTX78_06460), MTX78_08875, MTX78_10915, MTX78_16970; beta-glucosidase: MTX78_12605.
  Acetaldehyde <=> Acetate. Acetaldehyde + NADP+ + H2O <=> Acetate + NADPH + H+ (R00711, EC 1.2.1.-). Catalysed by aldehyde dehydrogenase: MTX78_04120.
  Malonyl-CoA <=> Dodecanoyl-[acyl-carrier protein]. Malonyl-CoA + Acetyl-CoA <=> Dodecanoyl-[acyl-carrier protein] (R11671). Catalysed by 3-oxoacyl-[acyl-carrier protein] reductase: fabG (MTX78_06465), MTX78_21535, MTX78_24290; enoyl-[acyl-carrier protein] reductase I: MTX78_05515; [acyl-carrier-protein] S-malonyltransferase: fabD.
  L-Aspartate <=> Oxaloacetate. L-Aspartate + 2-Oxoglutarate <=> Oxaloacetate + L-Glutamate (R00355, EC 2.6.1.1). Catalysed by aspartate aminotransferase: MTX78_03625, MTX78_06285, MTX78_10110, MTX78_15565.
  Oxaloacetate <=> Phosphoenolpyruvate. ATP + Oxaloacetate <=> ADP + Phosphoenolpyruvate + CO2 (R00341, EC 4.1.1.49). Catalysed by phosphoenolpyruvate carboxykinase (ATP): pckA (MTX78_03760), pckA (MTX78_12395).
  Pyruvate <=> Phosphoenolpyruvate. ATP + Pyruvate + H2O <=> AMP + Phosphoenolpyruvate + Orthophosphate (R00199, EC 2.7.9.2). Catalysed by pyruvate, water dikinase: MTX78_22450.
  Pyruvate <=> Phosphoenolpyruvate. ATP + Pyruvate <=> ADP + Phosphoenolpyruvate (R00200, EC 2.7.1.40). Catalysed by pyruvate kinase: pyk (MTX78_04545).
  Pyruvate <=> Acetyl-CoA. Pyruvate + CoA + NAD+ <=> Acetyl-CoA + CO2 + NADH + H+ (R00209, EC 1.2.1.104). Catalysed by pyruvate dehydrogenase E1 component subunit alpha: pdhA (MTX78_00015); pyruvate dehydrogenase E1 component subunit beta: MTX78_09295; dihydrolipoyl dehydrogenase: lpdA; pyruvate dehydrogenase E2 component (dihydrolipoyllysine-residue acetyltransferase): MTX78_15910.
  L-Tyrosine <=> 3-(4-Hydroxyphenyl)pyruvate. L-Tyrosine + 2-Oxoglutarate <=> 3-(4-Hydroxyphenyl)pyruvate + L-Glutamate (R00734, EC 2.6.1.1, 2.6.1.9). Catalysed by aspartate aminotransferase: MTX78_03625, MTX78_06285, MTX78_10110, MTX78_15565; histidinol-phosphate aminotransferase: hisC.
  all-trans-Neurosporene <=> beta-Zeacarotene (R04801, EC 5.5.1.19). Catalysed by lycopene beta-cyclase: MTX78_21390.
  Dimethylallyl diphosphate <=> tRNA containing 6-isopentenyladenosine. Dimethylallyl diphosphate + tRNA adenine <=> Diphosphate + tRNA containing 6-isopentenyladenosine (R01122, EC 2.5.1.75). Catalysed by tRNA dimethylallyltransferase: miaA (MTX78_13615).
  Dimethylallyl diphosphate <=> 1-Hydroxy-2-methyl-2-butenyl 4-diphosphate. Dimethylallyl diphosphate + 2 Oxidized ferredoxin + H2O <=> 1-Hydroxy-2-methyl-2-butenyl 4-diphosphate + 2 Reduced ferredoxin + 2 H+ (R08210, EC 1.17.7.4). Catalysed by 4-hydroxy-3-methylbut-2-en-1-yl diphosphate reductase: MTX78_03910, MTX78_06850.
  Menaquinone <=> Menaquinol. Menaquinone + H+ + NADH <=> Menaquinol + NAD+ (R02964, EC 1.6.5.2). Catalysed by NAD(P)H dehydrogenase (quinone): wrbA (MTX78_19920); NAD(P)H dehydrogenase (quinone): MTX78_23415, MTX78_24660.
  Phylloquinol <=> Phylloquinone. Phylloquinone + NADH + H+ <=> Phylloquinol + NAD+ (R03816, EC 1.6.5.2). Catalysed by NAD(P)H dehydrogenase (quinone): wrbA; NAD(P)H dehydrogenase (quinone): MTX78_23415, MTX78_24660.
  L-Valine <=> 3-Methyl-2-oxobutanoic acid. L-Valine + H2O + NAD+ <=> 3-Methyl-2-oxobutanoic acid + Ammonia + NADH + H+ (R01434, EC 1.4.1.9). Catalysed by leucine dehydrogenase: MTX78_21885.
  L-Isoleucine <=> (S)-3-Methyl-2-oxopentanoic acid. L-Isoleucine + NAD+ + H2O <=> (S)-3-Methyl-2-oxopentanoic acid + Ammonia + NADH + H+ (R02196, EC 1.4.1.9). Catalysed by leucine dehydrogenase: MTX78_21885.
  2-Oxoglutarate <=> Succinyl-CoA. 2-Oxoglutarate + CoA + NAD+ <=> Succinyl-CoA + CO2 + NADH + H+ (R08549, EC 1.2.1.105). Catalysed by 2-oxoglutarate dehydrogenase E1 component: MTX78_01275; dihydrolipoyl dehydrogenase: lpdA; 2-oxoglutarate dehydrogenase E2 component (dihydrolipoamide succinyltransferase): odhB (MTX78_01280), MTX78_08530.
  L-Glutamate <=> 2-Oxoglutarate. 2 L-Glutamate + NADP+ <=> L-Glutamine + 2-Oxoglutarate + NADPH + H+ (R00114, EC 1.4.1.13). Catalysed by glutamate synthase (NADPH) large chain: gltB (MTX78_09455); glutamate synthase (NADPH) small chain: MTX78_09450.
  L-Glutamate <=> L-Glutamyl 5-phosphate. ATP + L-Glutamate <=> ADP + L-Glutamyl 5-phosphate (R00239, EC 2.7.2.11). Catalysed by glutamate 5-kinase: proB (MTX78_04240).
  N-Acetyl-L-glutamate <=> N-Acetyl-L-glutamate 5-phosphate. ATP + N-Acetyl-L-glutamate <=> ADP + N-Acetyl-L-glutamate 5-phosphate (R02649, EC 2.7.2.8). Catalysed by acetylglutamate kinase: argB (MTX78_06505).
  Uroporphyrinogen I <=> Coproporphyrinogen I. Uroporphyrinogen I <=> Coproporphyrinogen I + 4 CO2 (R04972, EC 4.1.1.37). Catalysed by uroporphyrinogen decarboxylase: hemE.
  Coproporphyrinogen III <=> Coproporphyrin III. Coproporphyrinogen III + 3 Oxygen <=> Coproporphyrin III + 3 Hydrogen peroxide (R04178, EC 1.3.3.15). Catalysed by protoporphyrinogen/coproporphyrinogen III oxidase: hemG.
  Protoporphyrin <=> Magnesium protoporphyrin. ATP + Protoporphyrin + Magnesium cation + H2O <=> ADP + Orthophosphate + Magnesium protoporphyrin + 2 H+ (R03877, EC 6.6.1.1). Catalysed by magnesium chelatase subunit I: MTX78_10000.
  Heme <=> Heme O. Heme + H2O + trans,trans-Farnesyl diphosphate <=> Heme O + Diphosphate (R07411, EC 2.5.1.141). Catalysed by heme o synthase: cyoE (MTX78_17210).
  Heme O <=> Heme A. Heme O + H2O + 2 Acceptor <=> Heme A + 2 Reduced acceptor (R07412, EC 1.17.99.9). Catalysed by heme a synthase: MTX78_17215.
  3-Phospho-D-glycerate <=> 3-Phospho-D-glyceroyl phosphate. ATP + 3-Phospho-D-glycerate <=> ADP + 3-Phospho-D-glyceroyl phosphate (R01512, EC 2.7.2.3). Catalysed by phosphoglycerate kinase: MTX78_07695.
  3-Phospho-D-glycerate <=> 3-Phosphonooxypyruvate. 3-Phospho-D-glycerate + NAD+ <=> 3-Phosphonooxypyruvate + NADH + H+ (R01513, EC 1.1.1.95). Catalysed by D-3-phosphoglycerate dehydrogenase / 2-oxoglutarate reductase: MTX78_09750, serA (MTX78_16825).
  L-Serine <=> Pyruvate. L-Serine <=> Pyruvate + Ammonia (R00220, EC 4.3.1.17, 4.3.1.19). Catalysed by L-serine dehydratase: sdaAA (MTX78_02040), sdaAB (MTX78_11530); threonine dehydratase: ilvA (MTX78_05675).
  O-Phospho-L-serine <=> 3-Phosphonooxypyruvate. O-Phospho-L-serine + 2-Oxoglutarate <=> 3-Phosphonooxypyruvate + L-Glutamate (R04173, EC 2.6.1.52). Catalysed by phosphoserine aminotransferase: MTX78_08415.
  L-Cystathionine <=> L-Homocysteine. L-Cystathionine + H2O <=> L-Homocysteine + Ammonia + Pyruvate (R01286, EC 4.4.1.13). Catalysed by cysteine-S-conjugate beta-lyase: MTX78_18245.
  L-Homocysteine <=> L-Methionine. 5-Methyltetrahydrofolate + L-Homocysteine <=> Tetrahydrofolate + L-Methionine (R00946, EC 2.1.1.13). Catalysed by 5-methyltetrahydrofolate--homocysteine methyltransferase: metH (MTX78_00220).
  2-(2'-Methylthio)ethylmalic acid <=> 3-(2'-Methylthio)ethylmalic acid (R08620, EC 4.2.1.170). Catalysed by 3-isopropylmalate/(R)-2-methylmalate dehydratase large subunit: leuC.
  2-Oxo-5-methylthiopentanoic acid <=> Homomethionine. 2-Oxo-5-methylthiopentanoic acid + L-Amino acid <=> Homomethionine + 2-Oxo acid (R08622, EC 2.6.1.-). Catalysed by branched-chain amino acid aminotransferase: MTX78_05650, MTX78_11705, MTX78_17440.
  2-Phospho-D-glycerate <=> Phosphoenolpyruvate. 2-Phospho-D-glycerate <=> Phosphoenolpyruvate + H2O (R00658, EC 4.2.1.11). Catalysed by enolase 1/2/3: eno (MTX78_19335).
  2-Phospho-D-glycerate <=> 3-Phospho-D-glycerate (R01518, EC 5.4.2.12). Catalysed by 2,3-bisphosphoglycerate-independent phosphoglycerate mutase: gpmI (MTX78_21920).
  Ammonia <=> L-Glutamine. L-Glutamine + H2O <=> L-Glutamate + Ammonia (R00256, EC 3.5.1.2, 6.3.5.5). Catalysed by carbamoyl-phosphate synthase large subunit: carB; carbamoyl-phosphate synthase small subunit: carA; phosphoribosylformylglycinamidine synthase subunit PurQ / glutaminase: MTX78_21045.
  L-Proline <=> (S)-1-Pyrroline-5-carboxylate. L-Proline + NAD+ <=> (S)-1-Pyrroline-5-carboxylate + NADH + H+ (R01248, EC 1.5.1.2). Catalysed by pyrroline-5-carboxylate reductase: proC (MTX78_10275).
  L-Proline <=> (S)-1-Pyrroline-5-carboxylate. L-Proline + NADP+ <=> (S)-1-Pyrroline-5-carboxylate + NADPH + H+ (R01251, EC 1.5.1.2). Catalysed by pyrroline-5-carboxylate reductase: proC.
  L-Proline <=> (S)-1-Pyrroline-5-carboxylate. L-Proline + Quinone <=> (S)-1-Pyrroline-5-carboxylate + Hydroquinone (R01253, EC 1.5.5.2). Catalysed by proline dehydrogenase: MTX78_05750.
  ATP + Glycerol <=> ADP + sn-Glycerol 3-phosphate (R00847, EC 2.7.1.30). Catalysed by glycerol kinase: glpK (MTX78_07410).
  Links D-Glyceraldehyde and D-Glycerate. D-Glyceraldehyde + NAD+ + H2O <=> D-Glycerate + NADH + H+ (R01752, EC 1.2.1.3). Catalysed by aldehyde dehydrogenase (NAD+): MTX78_21175.
  CDP-diacylglycerol <=> Phosphatidylserine. CDP-diacylglycerol + L-Serine <=> CMP + Phosphatidylserine (R01800, EC 2.7.8.8). Catalysed by CDP-diacylglycerol---serine O-phosphatidyltransferase: MTX78_02910.
  Phosphatidylserine <=> Phosphatidylethanolamine. Phosphatidylserine <=> Phosphatidylethanolamine + CO2 (R02055, EC 4.1.1.65). Catalysed by phosphatidylserine decarboxylase: MTX78_21725.
  Phosphatidate <=> CDP-diacylglycerol. CTP + Phosphatidate <=> Diphosphate + CDP-diacylglycerol (R01799, EC 2.7.7.41). Catalysed by phosphatidate cytidylyltransferase: MTX78_21735.
  Phosphatidate <=> 1-Acyl-sn-glycerol 3-phosphate. Phosphatidate + CoA <=> 1-Acyl-sn-glycerol 3-phosphate + Acyl-CoA (R02241, EC 2.3.1.51). Catalysed by 1-acyl-sn-glycerol-3-phosphate acyltransferase: MTX78_17415.
  1,2-Diacyl-sn-glycerol <=> Phosphatidate. ATP + 1,2-Diacyl-sn-glycerol <=> ADP + Phosphatidate (R02240, EC 2.7.1.107). Catalysed by diacylglycerol kinase (ATP): MTX78_22265.
  ADP <=> ATP. ATP + NDP <=> ADP + Nucleoside triphosphate (R00331, EC 2.7.4.6). Catalysed by nucleoside-diphosphate kinase: MTX78_03130.
  L-Ornithine <=> L-Glutamate 5-semialdehyde. L-Ornithine + 2-Oxoglutarate <=> L-Glutamate 5-semialdehyde + L-Glutamate (R00667, EC 2.6.1.13). Catalysed by ornithine--oxo-acid transaminase: rocD (MTX78_00575).
  L-Glutamate 5-semialdehyde <=> L-Glutamyl 5-phosphate. L-Glutamate 5-semialdehyde + Orthophosphate + NADP+ <=> L-Glutamyl 5-phosphate + NADPH + H+ (R03313, EC 1.2.1.41). Catalysed by glutamate-5-semialdehyde dehydrogenase: MTX78_04235.
  N-Acetyl-L-glutamate 5-semialdehyde <=> N-Acetyl-L-glutamate 5-phosphate. N-Acetyl-L-glutamate 5-semialdehyde + Orthophosphate + NADP+ <=> N-Acetyl-L-glutamate 5-phosphate + NADPH + H+ (R03443, EC 1.2.1.38). Catalysed by N-acetyl-gamma-glutamyl-phosphate reductase: argC (MTX78_06520).
  S-Adenosylmethioninamine + Putrescine <=> Spermidine. S-Adenosylmethioninamine + Putrescine <=> 5'-Methylthioadenosine + Spermidine (R01920, EC 2.5.1.16). Catalysed by spermidine synthase: MTX78_06730.
  sn-Glycerol 3-phosphate <=> Glycerone phosphate. sn-Glycerol 3-phosphate + NAD+ <=> Glycerone phosphate + NADH + H+ (R00842, EC 1.1.1.94). Catalysed by glycerol-3-phosphate dehydrogenase (NAD(P)+): MTX78_11515.
  sn-Glycerol 3-phosphate <=> Glycerone phosphate. sn-Glycerol 3-phosphate + NADP+ <=> Glycerone phosphate + NADPH + H+ (R00844, EC 1.1.1.94). Catalysed by glycerol-3-phosphate dehydrogenase (NAD(P)+): MTX78_11515.

This pathway is Biosynthesis of secondary metabolites - Hymenobacter tibetensis.
KEGG pathway htb01110
